Cell wall biosynthesis in Roseburia hominis
Subsystem of Roseburia hominis A2-183 (liaochen1988/DFdynamics), a genome-scale metabolic model of Roseburia hominis. It holds 36 reactions and 10 genes.
The model file names no subsystems; reactions are grouped by the subsystem or pathway that their identifiers have in BiGG, VMH, KEGG or MetaCyc, so a group may be only a fragment of its pathway.

- N-Acetyl-beta-D-mannosaminyl-1,4-N-acetyl-D- glucosaminyldiphosphoundecaprenol + 45 CDPglycerol <-> 45 CMP + 45 proton + Prenol-45n teichoic acid in the cytoplasm. CDP-glycerol polyglycerophosphate glycerophosphotransferase, no gene assigned.
- 45 D-alanine + 45 ATP + Prenol-45n teichoic acid -> 45 AMP + 45 Water + 45 Diphosphate + Prenol-45n teichoic acid-alanine substituted in the cytoplasm. D-alanine-polyphosphoribitol ligase, no gene assigned.
- Peptidoglycan polymer (n-1 subunits) + Prenol-45n teichoic acid-alanine substituted <-> glycerol teichoic acid (n=45), linked, D-ala substituted + Undecaprenyl phosphate in the cytoplasm. Teichoic acid D-alanine substituted export, encoded by (g.26995.CDS.2148 or g.26995.CDS.324 or g.26995.CDS.2376) and g.26995.CDS.2798.
- Peptidoglycan polymer (n-1 subunits) + Prenol-45n teichoic acid-glucose substituted <-> glycerol teichoic acid (n=45), linked, glucose substituted + Undecaprenyl phosphate in the cytoplasm. Teichoic acid glucose substituted export, encoded by (g.26995.CDS.2148 or g.26995.CDS.324 or g.26995.CDS.2376) and g.26995.CDS.2798.
- Peptidoglycan polymer (n-1 subunits) + Prenol-45n teichoic acid <-> glycerol teichoic acid (n=45), linked, unsubstituted + Undecaprenyl phosphate in the cytoplasm. Teichoic acid unsubstituted export, encoded by (g.26995.CDS.2148 or g.26995.CDS.324 or g.26995.CDS.2376) and g.26995.CDS.2798.
- Prenol-45n teichoic acid + 45 UDPglucose <-> 45 proton + Prenol-45n teichoic acid-glucose substituted + 45 UDP in the cytoplasm. Polyglycerol-phosphate alpha-glucosyltransferase, no gene assigned.
- Glycerol 3-phosphate + fa6coa,Iso-C16:0 CoA Isohexadecanoyl-CoA <-> 1-hexadecanoyl-sn-glycerol 3-phosphate + Coenzyme A in the cytoplasm. Hexadecanoyl(palmitoyl)-glycerol-3-phosphate O-acyltransferase, encoded by (g.26995.CDS.1188 or g.26995.CDS.990) and g.26995.CDS.1004.
- 1,2-Diisoheptadecanoyl-sn-glycerol + UDPglucose <-> proton + Monoglucosyl-1,2 diisoheptadecanoylglycerol + UDP in the cytoplasm. isoheptadecanoyl-UDP-glucosyltransferase (monoglucosyl), encoded by g.26995.CDS.830.
- Monoglucosyl-1,2 diisoheptadecanoylglycerol + UDPglucose <-> Diglucosyl-1,2 diisoheptadecanoylglycerol + proton + UDP in the cytoplasm. isoheptadecanoyl-UDP-glucosyltransferase (diglucosyl), encoded by g.26995.CDS.830.
- 24 CDPglycerol + Diglucosyl-1,2 diisoheptadecanoylglycerol <-> 24 CMP + 24 proton + Isoheptadecanoyllipoteichoic acid (n=24), linked, unsubstituted in the cytoplasm. isoheptadecanoyl-lipoteichoic acid synthesis (n=24), linked, unsubstituted (EC 2.7.8.12), no gene assigned.
- Isoheptadecanoyllipoteichoic acid (n=24), linked, unsubstituted + 24 UDPglucose <-> 24 proton + Isoheptadecanoyllipoteichoic acid (n=24), linked, glucose substituted + 24 UDP in the cytoplasm. Isoheptadecanoyl-lipoteichoic acid synthesis n=24 linked glucose substituted, no gene assigned.
- 24 D-alanine + 24 ATP + Isoheptadecanoyllipoteichoic acid (n=24), linked, unsubstituted -> 24 AMP + 24 Water + Isoheptadecanoyllipoteichoic acid (n=24), linked, D-alanine substituted + 24 Diphosphate in the cytoplasm. Isoheptadecanoyl-lipoteichoic acid synthesis n=24 unlinked D-alanine substituted, no gene assigned.
- Isoheptadecanoyllipoteichoic acid (n=24), linked, unsubstituted + 24 UDP-N-acetyl-alpha-D-glucosamine(2-) <-> 24 proton + Isoheptadecanoyllipoteichoic acid (n=24), linked, N-acetyl-D-glucosamine + 24 UDP in the cytoplasm. isoheptadecanoyl-lipoteichoic acid synthesis (n=24), linked, N-acetylglucosamine substituted (EC 2.7.8.-), no gene assigned.
- 1,2-Diisopentadecanoyl-sn-glycerol + UDPglucose <-> proton + Monoglucosyl-1,2 diisopentadecanoylglycerol + UDP in the cytoplasm. isopentadecanoyl-UDP-glucosyltransferase (monoglucosyl), encoded by g.26995.CDS.830.
- Monoglucosyl-1,2 diisopentadecanoylglycerol + UDPglucose <-> Diglucosyl-1,2 diisopentadecanoylglycerol + proton + UDP in the cytoplasm. isopentadecanoyl-UDP-glucosyltransferase (diglucosyl), encoded by g.26995.CDS.830.
- 1,2-Diisotetradecanoyl-sn-glycerol + UDPglucose <-> proton + Monoglucosyl-1,2 diisotetradecanoylglycerol + UDP in the cytoplasm. isotetradecanoyl-UDP-glucosyltransferase (monoglucosyl), encoded by g.26995.CDS.830.
- Monoglucosyl-1,2 diisotetradecanoylglycerol + UDPglucose <-> Diglucosyl-1,2 diisotetradecanoylglycerol + proton + UDP in the cytoplasm. isotetradecanoyl-UDP-glucosyltransferase (diglucosyl), encoded by g.26995.CDS.830.
- 1,2-Diisohexadecanoyl-sn-glycerol + UDPglucose <-> proton + Monoglucosyl-1,2 diisohexadecanoylglycerol + UDP in the cytoplasm. isohexadecanoyl-UDP-glucosyltransferase (monoglucosyl), encoded by g.26995.CDS.830.
- Monoglucosyl-1,2 diisohexadecanoylglycerol + UDPglucose <-> Diglucosyl-1,2 diisohexadecanoylglycerol + proton + UDP in the cytoplasm. isohexadecanoyl-UDP-glucosyltransferase (diglucosyl), encoded by g.26995.CDS.830.
- 1,2-Diacyl-sn-glycerol (ditetradecanoyl, n-C14:0) + UDPglucose <-> proton + Monoglucosyl-1,2 dimyristoylglycerol + UDP in the cytoplasm. Myristoyl-UDP-glucosyltransferase monoglucosyl, encoded by g.26995.CDS.830.
- Monoglucosyl-1,2 dimyristoylglycerol + UDPglucose <-> Diglucosyl-1,2 dimyristoylglycerol + proton + UDP in the cytoplasm. Myristoyl-UDP-glucosyltransferase diglucosyl, encoded by g.26995.CDS.830.
- Peptidoglycan polymer (n-1 subunits) + proton + Undecaprenyl-diphospho-N-acetylmuramoyl-(N-acetylglucosamine)-L-ala-D-glu-meso-2,6-diaminopimeloyl-D-ala-D-ala -> Peptidoglycan polymer (n subunits) + carbon dioxide + Undecaprenyl diphosphate in the cytoplasm. Peptidoglycan subunit synthesis, encoded by g.26995.CDS.2112 or g.26995.CDS.241.
- 1,2-Diacyl-sn-glycerol (dihexadecanoyl, n-C16:0) + UDPglucose <-> proton + Monoglucosyl-1,2 dipalmitoylglycerol + UDP in the cytoplasm. Palmitoyl-UDP-glucosyltransferase monoglucosyl, encoded by g.26995.CDS.830.
- Monoglucosyl-1,2 dipalmitoylglycerol + UDPglucose <-> Diglucosyl-1,2 dipalmitoylglycerol + proton + UDP in the cytoplasm. Palmitoyl-UDP-glucosyltransferase diglucosyl, encoded by g.26995.CDS.830.
- 1,2-Diacyl-sn-glycerol (dioctadecanoyl, n-C18:0) + UDPglucose -> proton + Monoglucosyl-1,2 distearoylglycerol + UDP in the cytoplasm. Stearoyl-UDP-glucosyltransferase monoglucosyl, encoded by g.26995.CDS.830.
- Monoglucosyl-1,2 distearoylglycerol + UDPglucose -> Diglucosyl-1,2 distearoylglycerol + proton + UDP in the cytoplasm. Stearoyl-UDP-glucosyltransferase diglucosyl, encoded by g.26995.CDS.830.
- 24 CDPglycerol + Diglucosyl-1,2 distearoylglycerol <-> 24 CMP + 24 proton + Stearoyllipoteichoic acid (n=24), linked, unsubstituted in the cytoplasm. stearoyl-lipoteichoic acid synthesis (n=24), linked, unsubstituted (EC 2.7.8.12), no gene assigned.
- Stearoyllipoteichoic acid (n=24), linked, unsubstituted + 24 UDPglucose <-> 24 proton + Stearoyllipoteichoic acid (n=24), linked, glucose substituted + 24 UDP in the cytoplasm. Stearoyl-lipoteichoic acsd synthesis n=24 linked glucose substituted, no gene assigned.
- 24 D-alanine + 24 ATP + Stearoyllipoteichoic acid (n=24), linked, unsubstituted -> 24 AMP + 24 Water + 24 Diphosphate + Stearoyllipoteichoic acid (n=24), linked, D-alanine substituted in the cytoplasm. Stearoyl-lipoteichoic acid synthesis n=24 unlinked D-alanine substituted, no gene assigned.
- Stearoyllipoteichoic acid (n=24), linked, unsubstituted + 24 UDP-N-acetyl-alpha-D-glucosamine(2-) <-> 24 proton + Stearoyllipoteichoic acid (n=24), linked, N-acetyl-D-glucosamine + 24 UDP in the cytoplasm. stearoyl-lipoteichoic acid synthesis (n=24), linked, N-acetylglucosamine substituted (EC 2.7.8.-), no gene assigned.
- Glycerol 3-phosphate + Tetradecanoyl-CoA (n-C14:0CoA) <-> 1-tetradecanoyl-sn-glycerol 3-phosphate + Coenzyme A in the cytoplasm. Tetradecanoyl-CoA(myristoyl)-glycerol-3-phosphate O-acyltransferase, encoded by (g.26995.CDS.1188 or g.26995.CDS.990) and g.26995.CDS.1004.
- 24 CDPglycerol + Diglucosyl-1,2 dianteisoheptadecanoylglycerol <-> Anteisoheptadecanoyllipoteichoic acid (n=24), linked, unsubstituted + 24 CMP + 24 proton in the cytoplasm. anteisoheptadecanoyl-lipoteichoic acid synthesis (n=24), linked, unsubstituted (EC 2.7.8.12), no gene assigned.
- Anteisoheptadecanoyllipoteichoic acid (n=24), linked, unsubstituted + 24 UDPglucose <-> Anteisoheptadecanoyllipoteichoic acid (n=24), linked, glucose substituted + 24 proton + 24 UDP in the cytoplasm. Anteisoheptadecanoyl-lipoteichoic acid synthesis n=24 linked glucose substituted, no gene assigned.
- Anteisoheptadecanoyllipoteichoic acid (n=24), linked, unsubstituted + 24 D-alanine + 24 ATP -> Anteisoheptadecanoyllipoteichoic acid (n=24), linked, D-alanine substituted + 24 AMP + 24 Water + 24 Diphosphate in the cytoplasm. Anteisoheptadecanoyl-lipoteichoic acid synthesis n=24 unlinked D-alanine substituted, no gene assigned.
- Anteisoheptadecanoyllipoteichoic acid (n=24), linked, unsubstituted + 24 UDP-N-acetyl-alpha-D-glucosamine(2-) <-> Anteisoheptadecanoyllipoteichoic acid (n=24), linked, N-acetyl-D-glucosamine + 24 proton + 24 UDP in the cytoplasm. anteisoheptadecanoyl-lipoteichoic acid synthesis (n=24), linked, N-acetylglucosamine substituted (EC 2.7.8.-), no gene assigned.
- Water + 30 UDP-N-acetyl-D-galactosamine(2-) + 30 UDPglucose <-> minor teichoic acid (acetylgalactosamine glucose phosphate, n=30) + 30 UDP + 30 UMP in the cytoplasm. Minor teichoic acid synthesis (n=30), no gene assigned.